1263013.0 (lanl/friendlyNets): Alanine, aspartate and glutamate metabolism
Organism: Firmicutes bacterium CAG:240
11 reactions and 14 genes.
The model file names no subsystems; reactions are grouped by the subsystem or pathway that their identifiers have in BiGG, VMH, KEGG or MetaCyc, so a group may be only a fragment of its pathway.

reaction | equation | compartment | EC | gene rule | PMID
L-Aspartate:ammonia ligase (AMP-forming) | ATP + NH3 + L-Aspartate => PPi + AMP + 2 H+ + L-Asparagine | cytosol | 6.3.1.1, 6.3.5.4 | CDB43928.1 | -
Carbon-dioxide:ammonia ligase (ADP-forming,carbamate-phosphorylating) | H2O + 2 ATP + CO2 + NH3 => Carbamoylphosphate + 2 ADP + Phosphate + 3 H+ | cytosol | 6.3.4.16, 6.3.4.16- | CDB44437.1 | -
L-Alanine:NAD+ oxidoreductase (deaminating) | H2O + NAD + L-Alanine <=> NADH + NH3 + Pyruvate + H+ | cytosol | 1.4.1.1 | CDB43798.1 | -
L-Alanine:2-oxoglutarate aminotransferase | 2-Oxoglutarate + L-Alanine <=> Pyruvate + L-Glutamate | cytosol | 2.6.1.2 | CDB43290.1 | -
L-glutamine:D-fructose-6-phosphate isomerase (deaminating) | L-Glutamine + D-fructose-6-phosphate <=> D-Glucosamine phosphate + L-Glutamate | cytosol | 2.6.1.16 | CDB43057.1 | -
L-Glutamate:ammonia ligase (ADP-forming) | ATP + NH3 + L-Glutamate => ADP + Phosphate + L-Glutamine + H+ | cytosol | 6.3.1.2 | CDB44744.1 or CDB44438.1 | -
L-aspartate:L-glutamine amido-ligase (AMP-forming) | L-Glutamine + H2O + ATP + L-Aspartate => L-Asparagine + PPi + AMP + L-Glutamate + 2 H+ | cytosol | 6.3.5.4 | CDB44439.1 | -
L-Glutamate:NADP+ oxidoreductase (deaminating) | H2O + NADP + L-Glutamate <=> NADPH + NH3 + 2-Oxoglutarate + H+ | cytosol | 1.4.1.3, 1.4.1.4 | CDB44000.1 | -
L-Aspartate:2-oxoglutarate aminotransferase | 2-Oxoglutarate + L-Aspartate <=> L-Glutamate + Oxaloacetate | cytosol | 2.6.1.1 | CDB43780.1 or CDB43971.1 or CDB44751.1 or CDB44643.1 or CDB43971.1 | -
L-Glutamine amidohydrolase | H2O + L-Glutamine => NH3 + L-Glutamate | cytosol | 3.5.1.2, 3.5.1.38, 6.3.5.4 | CDB44647.1 | -
L-glutamine:D-fructose-6-phosphate isomerase (deaminating) | L-Glutamine + 6-O-phosphonato-beta-D-fructofuranose => L-Glutamate + D-Glucosamine phosphate | cytosol | 2.6.1.16 | - | -